459 (emmaatlls/git_repository_emma): Lysine biosynthesis
Organism: an organism or community that the file does not name
3 reactions and 3 genes.
The model file names no subsystems; reactions are grouped by the subsystem or pathway that their identifiers have in BiGG, VMH, KEGG or MetaCyc, so a group may be only a fragment of its pathway.

1. E N-acetyl-L,L-diaminopimelate aminotransferase, EC 2.6.1.-
   L-Glutamate + N-Acetyl-L-2-amino-6-oxopimelate <=> 2-Oxoglutarate + N6-Acetyl-LL-2,6-diaminoheptanedioate  (cytosol)
   Genes: FOINLA_03100

2. N-acetyl-L,L-diaminopimelate deacetylase, EC 3.5.1.47
   H2O + N6-Acetyl-LL-2,6-diaminoheptanedioate <=> LL-2,6-Diaminoheptanedioate + Acetate  (cytosol)
   Genes: FOINLA_01885

3. Dihydrodipicolinate reductase (NADH) reversible, EC 1.3.1.26
   2,3-Dihydrodipicolinate + H+ + NADH => NAD+ + 2,3,4,5-Tetrahydrodipicolinate  (cytosol)
   Genes: FOINLA_02682